Model Exported from COBRA Toolbox (duartetorreserick/Genome-scale_metabolic_reconstruction): superpathway of phospholipid biosynthesis II (plants)
Organism: an organism or community that the file does not name
12 reactions and 8 genes.
The model file names no subsystems; reactions are grouped by the subsystem or pathway that their identifiers have in BiGG, VMH, KEGG or MetaCyc, so a group may be only a fragment of its pathway.

reaction | equation | compartment | EC | gene rule | PMID
S-Adenosyl-L-methionine:methylethanolamine phosphate | S-adenosyl-L-methionine + N-methylethanolamine phosphate => S-adenosyl-L-homocysteine + H+ + N-dimethylethanolamine phosphate | cytosol | 2.1.1.103 | - | -
S-Adenosyl-L-methionine:phosphodimethylethanolamine | S-adenosyl-L-methionine + N-dimethylethanolamine phosphate => S-adenosyl-L-homocysteine + H+ + phosphocholine | cytosol | 2.1.1.103 | - | -
RXN4FS-3 | H+ + N-dimethylethanolamine phosphate + CTP => diphosphate + CDP-N-dimethylethanolamine | cytosol | 2.7.7.- | - | -
RXN4FS-4 | a 1,2-diacyl-sn-glycerol + CDP-N-dimethylethanolamine => H+ + CMP + a phosphatidyl-N-dimethylethanolamine | cytosol | 2.7.8.- | - | -
phosphatidyl-N-dimethylethanolamine N-methyltransferase | S-adenosyl-L-methionine + a phosphatidyl-N-dimethylethanolamine => S-adenosyl-L-homocysteine + H+ + a phosphatidylcholine | cytosol | 2.1.1.71 | - | -
2.7.7.57-RXN | H+ + N-methylethanolamine phosphate + CTP => diphosphate + CDP-N-methylethanolamine | cytosol | 2.7.7.57 | - | -
RXN4FS-1 | a 1,2-diacyl-sn-glycerol + CDP-N-methylethanolamine => H+ + CMP + a phosphatidyl-N-methylethanolamine | cytosol | 2.7.8.- | - | -
ATP:choline phosphotransferase | ATP + choline => H+ + phosphocholine + ADP | cytosol | 2.7.1.32 | G_PHVUL.005G017000 or G_PHVUL.004G089000 or G_PHVUL.007G083800 | -
L-1-phosphatidylethanolamine:L-serine phosphatidyltransferase | a phosphatidylethanolamine + L-serine => ethanolamine + a phosphatidylserine | cytosol | 2.7.8.29 | - | -
ATP:ethanolamine O-phosphotransferase | ATP + ethanolamine => H+ + ADP + O-phosphoethanolamine | cytosol | 2.7.1.82 | G_PHVUL.009G197300 or G_PHVUL.005G017000 or G_PHVUL.011G197100 or G_PHVUL.004G089000 or G_PHVUL.007G083800 | -
RXN-5641 | H+ + L-serine => CO2 + ethanolamine | cytosol | 4.1.1.- | - | -
CDPcholine:1,2-diacylglycerol cholinephosphotransferase | a 1,2-diacyl-sn-glycerol + CDP-choline => H+ + a phosphatidylcholine + CMP | cytosol | 2.7.8.2 | G_PHVUL.010G156400 or G_PHVUL.003G044000 or G_PHVUL.001G209800 | -

Genes: G_PHVUL.005G017000, G_PHVUL.004G089000, G_PHVUL.007G083800, G_PHVUL.009G197300, G_PHVUL.011G197100, G_PHVUL.010G156400, G_PHVUL.003G044000, G_PHVUL.001G209800